Pentose and glucuronate interconversions in Mycobacterium tuberculosis H37Rv
Subsystem of Path2Models BMID000000140663, a genome-scale metabolic model of Mycobacterium tuberculosis H37Rv. It holds 5 reactions and 8 genes.
The model assigns no subsystems; reactions are grouped by the KEGG pathway of their KEGG reaction, so a group may be only a fragment of its pathway. Arrows are two-way because the pipeline did not curate directions.

reaction | equation | compartment | EC | gene rule | PMID
D-Ribulose-5-phosphate 3-epimerase | D-xylulose 5-phosphate(2-) ⇌ D-ribulose 5-phosphate(2-) | intracellular | 5.1.3.1 | rpe | -
ATP:D-xylulose 5-phosphotransferase | H(+) + D-xylulose 5-phosphate(2-) + ADP ⇌ ATP + D-Xylulose | intracellular | 2.7.1.17 | xylB | -
UTP:alpha-D-glucose-1-phosphate uridylyltransferase | H(+) + diphosphate(3-) + UDP-D-glucose(2-) ⇌ H(+) + UTP (3-) + alpha-D-glucose 1-phosphate(2-) | intracellular | 2.7.7.9 | galU | -
UDP-glucose:NAD+ 6-oxidoreductase | H2O + UDP-D-glucose(2-) + 2 NAD(+) ⇌ 3 H(+) + 2 NADH(2-) + UDP-alpha-D-glucuronate(3-) | intracellular | 1.1.1.22 | udgA | -
2,5-dioxopentanoate:NADP+ 5-oxidoreductase | H2O + NADP(+) + 2,5-dioxopentanoate ⇌ 2 H(+) + 2-oxoglutarate + NADPH | intracellular | 1.2.1.-, 1.2.1.26, 1.2.1.3 | Rv0147 or Rv0458 or aldA or aldC | -

Genes: rpe, xylB, galU, udgA, Rv0147, Rv0458, aldA, aldC